C5-Branched dibasic acid metabolism - Salmonella enterica subsp. enterica serovar Choleraesuis
KEGG pathway sec00660
Organism: Salmonella enterica subsp. enterica serovar Choleraesuis (Prokaryotes > Bacteria > Enterobacteria > Salmonella)
The steps and any description are KEGG's general ones. This genome's genes are matched to them by orthology.
Class: Metabolism > Carbohydrate metabolism

## Isoleucine biosynthesis, pyruvate => 2-oxobutanoate (module M00535, partly present)
1. Pyruvate => (R)-2-Methylmalate. Reaction R07399. No gene is listed for this step.
2. (R)-2-Methylmalate <=> 2-Methylmaleate. (R)-2-Methylmalate <=> 2-Methylmaleate + H2O (R03896, EC 4.2.1.35). Catalysed by 3-isopropylmalate/(R)-2-methylmalate dehydratase large subunit: leuC (SCH_0107), ledL (SCH_0374); 3-isopropylmalate/(R)-2-methylmalate dehydratase small subunit: leuD (SCH_0106), ledS (SCH_0375).
3. 2-Methylmaleate <=> D-erythro-3-Methylmalate. 2-Methylmaleate + H2O <=> D-erythro-3-Methylmalate (R03898, EC 4.2.1.35). Catalysed by 3-isopropylmalate/(R)-2-methylmalate dehydratase large subunit: leuC, ledL; 3-isopropylmalate/(R)-2-methylmalate dehydratase small subunit: leuD, ledS.
4. D-erythro-3-Methylmalate <=> 2-Oxobutanoate. 2-Oxobutanoate + CO2 + NADH + H+ <=> D-erythro-3-Methylmalate + NAD+ (R00994, EC 1.1.1.85). Catalysed by 3-isopropylmalate dehydrogenase: leuB (SCH_0108).

## Further reactions
  Pyruvate => (S)-2-Acetolactate. (S)-2-Acetolactate + CO2 <=> 2 Pyruvate (R00226, EC 2.2.1.6). Catalysed by acetolactate synthase I/II/III large subunit: ilvI (SCH_0113), ilvB (SCH_3716); acetolactate synthase I/III small subunit: ilvH (SCH_0114), ilvN (SCH_3715); acetolactate synthase II small subunit: ilvM (SCH_3807).
  Itaconate <=> Itaconyl-CoA. ATP + Itaconate + CoA <=> ADP + Orthophosphate + Itaconyl-CoA (R02404, EC 6.2.1.5). Catalysed by succinyl-CoA synthetase alpha subunit: sucD (SCH_0743); succinyl-CoA synthetase beta subunit: sucC (SCH_0742).
  Itaconyl-CoA <=> Itaconate. Succinyl-CoA + Itaconate <=> Succinate + Itaconyl-CoA (R02407, EC 2.8.3.-). Catalysed by itaconate CoA-transferase: ach (SCH_3058).
  (3S)-Citramalyl-CoA <=> Pyruvate. (3S)-Citramalyl-CoA <=> Acetyl-CoA + Pyruvate (R00237, EC 4.1.3.25). Catalysed by (S)-citramalyl-CoA lyase: cilB (SCH_3060).
  (3S)-Citramalyl-CoA <=> Itaconyl-CoA. (3S)-Citramalyl-CoA <=> Itaconyl-CoA + H2O (R02491, EC 4.2.1.56). Catalysed by itaconyl-CoA hydratase: maoC (SCH_3059).
